One subsystem of Corynebacterium glutamicum (jmcamza/biotech-strains-gems), a genome-scale metabolic model of Corynebacterium glutamicum: 3 reactions and 4 genes.
The model file names no subsystems; reactions are grouped by the subsystem or pathway that their identifiers have in BiGG, VMH, KEGG or MetaCyc, so a group may be only a fragment of its pathway.

1. Murein polymerizing transglycosylase
   2 Undecaprenyl-diphospho-N-acetylmuramoyl-(N-acetylglucosamine)-L-ala-D-glu-meso-2,6-diaminopimeloyl-D-ala-D-ala [cytosol] -> 2 H+ [cytosol] + 2 Undecaprenyl diphosphate [cytosol] + Two linked disacharide pentapeptide murein units (uncrosslinked, middle of chain) [periplasm]
   Genes: WP_038582215.1 or WP_038586442.1

2. Murein crosslinking transpeptidase 1A:(A2pm->D-ala) (periplasm)
   Two linked disacharide pentapeptide murein units (uncrosslinked, middle of chain) -> D-Alanine + Two disacharide linked murein units, pentapeptide crosslinked tetrapeptide (A2pm->D-ala) (middle of chain)  (periplasm)
   Genes: WP_038581886.1 or WP_038582215.1

3. Murein D,D-carboxypeptidase (murein5px4p) (periplasm), EC 3.4.16.4
   H2O + Two disacharide linked murein units, pentapeptide crosslinked tetrapeptide (A2pm->D-ala) (middle of chain) -> D-Alanine + Two disacharide linked murein units, tetrapeptide corsslinked tetrapeptide (A2pm->D-ala) (middle of chain)  (periplasm)
   Genes: WP_038585911.1

Subsystem: Murein Biosynthesis